Glycolysis/gluconeogenesis in Escherichia coli KTE130
Subsystem of AGORA2 Escherichia coli KTE130, a genome-scale metabolic model of Escherichia coli KTE130, version 2.01. It holds 38 reactions and 63 genes.

- H2O + Salicin 6-phosphate -> 2-(Hydroxymethyl)phenol + D-Glucose 6-phosphate in the cytosol. 6-phospho-beta-glucosidase (EC 3.2.1.86), encoded by WP_000078766.1 or WP_001336277.1 or A1YG_RS05965 or WP_000110363.1 or A1YG_RS01370.
- D-Glucose 6-phosphate <-> beta-D-glucose 6-phosphate in the cytosol. alpha-D-Glucose 6-phosphate ketol-isomerase (EC 5.3.1.9), encoded by A1YG_RS24175 or WP_000789986.1.
- beta-D-glucose 6-phosphate <-> D-Fructose 6-phosphate in the cytosol. beta-D-Glucose 6-phosphate ketol-isomerase (EC 5.3.1.9), encoded by A1YG_RS24175 or WP_000789986.1.
- ATP + D-Fructose 6-phosphate -> ADP + D-Fructose 1,6-bisphosphate + H+ in the cytosol. Phosphofructokinase (EC 2.7.1.11), encoded by 1182715.3.2428_23.peg or 1182715.3.5001_22.peg.
- D-Fructose 1,6-bisphosphate <-> Dihydroxyacetone phosphate + Glyceraldehyde 3-phosphate in the cytosol. Fructose-Bisphosphate Aldolase (EC 4.1.2.13), encoded by 1182715.3.2913_4.peg or 1182715.3.3839_5.peg.
- Dihydroxyacetone phosphate <-> Glyceraldehyde 3-phosphate in the cytosol. Triose-Phosphate Isomerase (EC 5.3.1.1), encoded by 1182715.3.5005_45.peg.
- Glyceraldehyde 3-phosphate + NAD+ + phosphate <-> 3-Phospho-D-glyceroyl phosphate + H+ + NADH in the cytosol. Glyceraldehyde-3-Phosphate Dehydrogenase (EC 1.2.1.12, 1.2.1.59), no gene assigned.
- 3-Phospho-D-glyceroyl phosphate + H2O -> 3-Phospho-D-glycerate + H+ + phosphate in the cytosol. Acylphosphatase (EC 3.6.1.7), encoded by A1YG_RS16325.
- 3-Phospho-D-glycerate + ATP <-> 3-Phospho-D-glyceroyl phosphate + ADP in the cytosol. Phosphoglycerate Kinase (EC 2.7.2.3), encoded by 1182715.3.3840_30.peg.
- 3-Phospho-D-glyceroyl phosphate <-> 2,3-bisphosphonato-D-glycerate(5-) + H+ in the cytosol. Diphosphoglyceromutase (EC 5.4.2.4), encoded by A1YG_RS10470.
- D-Glycerate 2-phosphate <-> 3-Phospho-D-glycerate in the cytosol. Phosphoglycerate Mutase (EC 5.4.2.1, 5.4.2.11, 5.4.2.12), encoded by 1182715.3.1322_33.peg or 1182715.3.4681_34.peg or 1182715.3.477_33.peg.
- D-Fructose 1,6-bisphosphate + H2O -> D-Fructose 6-phosphate + phosphate in the cytosol. Fructose-Bisphosphatase (EC 3.1.3.11), encoded by 1182715.3.309_8.peg or 1182715.3.3849_10.peg or 1182715.3.5011_10.peg.
- D-Glucose 6-phosphate <-> D-Fructose 6-phosphate in the cytosol. Glucose-6-Phosphate Isomerase (EC 5.3.1.9), encoded by 1182715.3.15_27.peg.
- beta D-Glucose 1-phosphate <-> beta-D-glucose 6-phosphate in the cytosol. phosphoglucomutase (EC 5.4.2.2), encoded by (A1YG_RS14475 or WP_000775794.1) or (WP_000775794.1 or A1YG_RS14475).
- D-Glucose 1-phosphate <-> D-Glucose 6-phosphate in the cytosol. Phosphoglucomutase (EC 5.4.2.2, 5.4.2.5, 5.4.2.8), encoded by (WP_001297249.1 or A1YG_RS18045) or (A1YG_RS14475 or WP_000775794.1).
- H2O + Salicin 6-phosphate -> 2-(Hydroxymethyl)phenol + beta-D-glucose 6-phosphate in the cytosol. Salicin 6 phosphate glucohydrolase (EC 3.2.1.86), encoded by A1YG_RS06940 or (A1YG_RS01370 or WP_000110363.1 or A1YG_RS05965 or WP_000078766.1 or WP_001336277.1) or (A1YG_RS01370 or A1YG_RS05965 or WP_000110363.1 or WP_001336277.1 or WP_000078766.1).
- Arbutin 6-phosphate + H2O -> D-Glucose 6-phosphate + Hydroquinone in the cytosol. Arbutin 6-phosphate glucohydrolase (EC 3.2.1.86), encoded by WP_000078766.1 or WP_001336277.1 or A1YG_RS05965 or WP_000110363.1 or A1YG_RS01370.
- Arbutin 6-phosphate + H2O -> beta-D-glucose 6-phosphate + Hydroquinone in the cytosol. Arbutin 6-phosphate glucohydrolase (EC 3.2.1.86), encoded by A1YG_RS06940 or (A1YG_RS01370 or A1YG_RS05965 or WP_000110363.1 or WP_000078766.1 or WP_001336277.1) or (A1YG_RS05965 or WP_000110363.1 or A1YG_RS01370 or WP_001336277.1 or WP_000078766.1).
- alpha-D-Hexose 1-phosphate <-> alpha-D-Hexose 6-phosphate in the cytosol. alpha-D-Hexose 1-phosphate 1,6-phosphomutase, encoded by A1YG_RS14475 or WP_000775794.1.
- Ethanol + NAD+ <-> Acetaldehyde + H+ + NADH in the cytosol. alcohol dehydrogenase (ethanol) (EC 1.1.1.1, 1.1.1.71), encoded by (A1YG_RS02100 or A1YG_RS13670 or WP_000737348.1 or A1YG_RS15125 or A1YG_RS19605 or WP_000741518.1 or A1YG_RS22680) or (WP_000737348.1 or A1YG_RS15125 or WP_000741518.1 or A1YG_RS19605 or A1YG_RS22680 or A1YG_RS02100 or A1YG_RS13670).
- Acetaldehyde + H2O + NAD+ -> Acetate + 2 H+ + NADH in the cytosol. Aldehyde Dehydrogenase (Acetaldehyde, NAD) (EC 1.2.1.3, 1.2.1.5), encoded by WP_000183980.1 or WP_000153502.1.
- Acetate + ATP + CoA -> Acetyl-CoA + AMP + Diphosphate in the cytosol. Acetyl Coenzyme A Synthetase (EC 6.2.1.1), encoded by WP_000078239.1 or A1YG_RS23945.
- S-Acetyldihydrolipoamide + CoA <-> Acetyl-CoA + dihydrolipoamide in the cytosol. pyruvate dehydrogenase (dihydrolipoamide) reversible (EC 2.3.1.12), encoded by A1YG_RS21495.
- dihydrolipoamide + NAD+ -> H+ + lipoamide + NADH in the cytosol. pyruvate dehydrogenase (dihydrolipoamide dehydrogenase) (EC 1.8.1.4), encoded by A1YG_RS21490 or A1YG_RS21490 or A1YG_RS19725.
- D-Glyceraldehyde + H2O + NAD+ -> D-glycerate + 2 H+ + NADH in the cytosol. aldehyde dehydrogenase D glyceraldehyde NAD, encoded by WP_000183980.1 or WP_000153502.1.
- 6-Phospho-beta-D-glucosyl-(1,4)-D-glucose + H2O -> D-Glucose 6-phosphate + D-glucose in the cytosol. 6-phospho-beta-glucosidase (EC 3.2.1.86), encoded by (WP_001336277.1 or WP_000078766.1 or WP_000110363.1 or A1YG_RS05965 or A1YG_RS01370) or (WP_000110363.1 or A1YG_RS05965 or A1YG_RS01370 or WP_001336277.1 or WP_000078766.1).
- beta D-glucose <-> D-glucose in the cytosol. aldose 1-epimerase (glucose), reversible (EC 5.1.3.3), encoded by A1YG_RS17760 or A1YG_RS17745.
- ATP + D-glucose -> ADP + D-Glucose 6-phosphate + H+ in the cytosol. Hexokinase (D-Glucose:ATP) (EC 2.7.1.1, 2.7.1.2), encoded by A1YG_RS08600 or WP_000170346.1.
- D-Glycerate 2-phosphate <-> H2O + Phosphoenolpyruvate in the cytosol. Enolase (EC 4.2.1.11), encoded by 1182715.3.3682_3.peg.
- ADP + H+ + Phosphoenolpyruvate -> ATP + Pyruvate in the cytosol. Pyruvate Kinase (EC 2.7.1.40), encoded by 1182715.3.2380_36.peg or 1182715.3.2567_36.peg.
- L-lactate + NAD+ <-> H+ + NADH + Pyruvate in the cytosol. L-Lactate Dehydrogenase (EC 1.1.1.27), encoded by A1YG_RS02030 or A1YG_RS02030.
- ATP + H2O + Pyruvate -> AMP + 2 H+ + Phosphoenolpyruvate + phosphate in the cytosol. phosphoenolpyruvate synthase (EC 2.7.9.2), encoded by WP_000069375.1 or A1YG_RS12670.
- ATP + D-Fructose 1-phosphate -> ADP + D-Fructose 1,6-bisphosphate + H+ in the cytosol. fructose-1-phosphate kinase (EC 2.7.1.56), encoded by (unknown gene and (WP_000091263.1 or A1YG_RS09645)) or (A1YG_RS17755 or WP_000053415.1).
- D-Glucose 1-phosphate + H2O -> D-glucose + phosphate in the cytosol. Glucose-1-phosphatase, irreversible, encoded by A1YG_RS20580 or WP_001554950.1 or A1YG_RS16160.
- ATP + D-Glucose 1-phosphate + H+ -> ADP alpha-D-glucoside(2-) + Diphosphate in the cytosol. glucose-1-phosphate adenylyltransferase (EC 2.7.7.27), encoded by unknown gene and (A1YG_RS02935 or WP_000253975.1).
- ATP + beta D-glucose -> ADP + beta-D-glucose 6-phosphate + H+ in the cytosol. ATPD-glucose 6-phosphotransferase (EC 2.7.1.1), encoded by A1YG_RS08600 or WP_000170346.1.
- 3-Phospho-D-erythronate <-> H2O + Phosphoenol-4-deoxy-3-tetrulosonate in the cytosol. 3-Phospho-D-erythronate hydro-lyase, encoded by A1YG_RS09175 or WP_001255628.1.
- ATP + D-Tagatose 6-phosphate -> ADP + H+ + D-Tagatose 1,6-biphosphate in the cytosol. Phosphofructokinase (EC 2.7.1.11), encoded by ((WP_000091263.1 or A1YG_RS09645) and unknown gene) or A1YG_RS00450 or (WP_000053415.1 or A1YG_RS17755).

Genes: WP_000078766.1, WP_001336277.1, A1YG_RS05965, WP_000110363.1, A1YG_RS01370, A1YG_RS06940, WP_000078239.1, A1YG_RS23945, A1YG_RS16325, A1YG_RS14475, WP_000775794.1, A1YG_RS02100, A1YG_RS13670, WP_000737348.1, A1YG_RS15125, A1YG_RS19605, WP_000741518.1, A1YG_RS22680, WP_000183980.1, WP_000153502.1, A1YG_RS10470, 1182715.3.3682_3.peg, 1182715.3.2913_4.peg, 1182715.3.3839_5.peg, 1182715.3.309_8.peg, 1182715.3.3849_10.peg, 1182715.3.5011_10.peg, WP_000091263.1, A1YG_RS09645, A1YG_RS17755, WP_000053415.1, A1YG_RS20580, WP_001554950.1, A1YG_RS16160, A1YG_RS24175, WP_000789986.1, A1YG_RS17760, A1YG_RS17745, A1YG_RS02935, WP_000253975.1, A1YG_RS08600, WP_000170346.1, A1YG_RS02030, A1YG_RS21495, A1YG_RS21490, A1YG_RS19725, A1YG_RS09175, WP_001255628.1, 1182715.3.2428_23.peg, 1182715.3.5001_22.peg, A1YG_RS00450, 1182715.3.15_27.peg, 1182715.3.3840_30.peg, 1182715.3.1322_33.peg, 1182715.3.4681_34.peg, 1182715.3.477_33.peg, WP_001297249.1, A1YG_RS18045, WP_000069375.1, A1YG_RS12670, 1182715.3.2380_36.peg, 1182715.3.2567_36.peg, 1182715.3.5005_45.peg